Nucleotide metabolism - Streptomyces peucetius subsp. caesius
KEGG pathway speu01232
Organism: Streptomyces peucetius subsp. caesius (Prokaryotes > Bacteria > Actinomycetota > Streptomyces)
Derived from the reference map by orthology, which does not show that the pathway is active here.
Class: Pathway map

## Deoxyribonucleotide biosynthesis, ADP/GDP/CDP/UDP => dATP/dGTP/dCTP/dUTP (module M00053, complete in this genome)
Step 1: ADP => dADP. dADP + Thioredoxin disulfide + H2O <=> Thioredoxin + ADP (R02017, EC 1.17.4.1). Catalysed by ribonucleoside-diphosphate reductase alpha chain: CGZ69_23655, CGZ69_27250; ribonucleoside-diphosphate reductase beta chain: CGZ69_23650.
Step 2: dADP <=> dATP. ATP + dADP <=> ADP + dATP (R01137, EC 2.7.4.6). Catalysed by nucleoside-diphosphate kinase: CGZ69_11930.
Step 3: New starting compound: GDP => dGDP. dGDP + Thioredoxin disulfide + H2O <=> GDP + Thioredoxin (R02019, EC 1.17.4.1). Catalysed by ribonucleoside-diphosphate reductase alpha chain: CGZ69_23655, CGZ69_27250; ribonucleoside-diphosphate reductase beta chain: CGZ69_23650.
Step 4: dGDP <=> dGTP. ATP + dGDP <=> ADP + dGTP (R01857, EC 2.7.4.6). Catalysed by nucleoside-diphosphate kinase: CGZ69_11930.
Step 5: New starting compound: CDP => dCDP. dCDP + Thioredoxin disulfide + H2O <=> Thioredoxin + CDP (R02024, EC 1.17.4.1). Catalysed by ribonucleoside-diphosphate reductase alpha chain: CGZ69_23655, CGZ69_27250; ribonucleoside-diphosphate reductase beta chain: CGZ69_23650.
Step 6: dCDP <=> dCTP. ATP + dCDP <=> ADP + dCTP (R02326, EC 2.7.4.6). Catalysed by nucleoside-diphosphate kinase: CGZ69_11930.
Step 7: New starting compound: UDP <=> dUDP. dUDP + Thioredoxin disulfide + H2O <=> Thioredoxin + UDP (R02018, EC 1.17.4.1). Catalysed by ribonucleoside-diphosphate reductase alpha chain: CGZ69_23655, CGZ69_27250; ribonucleoside-diphosphate reductase beta chain: CGZ69_23650.
Step 8: dUDP <=> dUTP. ATP + dUDP <=> ADP + dUTP (R02331, EC 2.7.4.6). Catalysed by nucleoside-diphosphate kinase: CGZ69_11930.

## Pyrimidine deoxyribonucleotide biosynthesis, UDP => dTTP (module M00938, complete in this genome)
Step 1: UDP <=> dUDP. Reaction R02018 (CGZ69_23655, CGZ69_27250, CGZ69_23650), as in step 7 of module M00053.
Step 2: dUDP <=> dUTP. Reaction R02331 (CGZ69_11930), as in step 8 of module M00053.
Step 3: dUTP => dUMP. dUTP + H2O <=> dUMP + Diphosphate (R02100, EC 3.6.1.23). Catalysed by dUTP diphosphatase: CGZ69_27535.
Step 4: dUMP => dTMP. 5,10-Methylenetetrahydrofolate + dUMP + NADPH + H+ <=> Tetrahydrofolate + dTMP + NADP+ (R06613, EC 2.1.1.148). Catalysed by thymidylate synthase (FAD): CGZ69_26720.
Step 5: dTMP => dTDP. ATP + dTMP <=> ADP + dTDP (R02094, EC 2.7.4.9). Catalysed by dTMP kinase: CGZ69_10210.
Step 6: dTDP <=> dTTP. ATP + dTDP <=> ADP + dTTP (R02093, EC 2.7.4.6). Catalysed by nucleoside-diphosphate kinase: CGZ69_11930.

## Guanine ribonucleotide biosynthesis, IMP => GDP,GTP (module M00050, complete in this genome)
Step 1: IMP => Xanthosine 5'-phosphate. IMP + NAD+ + H2O <=> Xanthosine 5'-phosphate + NADH + H+ (R01130, EC 1.1.1.205). Catalysed by IMP dehydrogenase: CGZ69_21425, CGZ69_21430.
Step 2: Xanthosine 5'-phosphate => GMP. ATP + Xanthosine 5'-phosphate + Ammonia <=> AMP + Diphosphate + GMP (R01230, EC 6.3.5.2). Catalysed by GMP synthase (glutamine-hydrolysing): CGZ69_21485. Alternatively: ATP + Xanthosine 5'-phosphate + L-Glutamine + H2O <=> AMP + Diphosphate + GMP + L-Glutamate (R01231, EC 6.3.5.2). Catalysed by GMP synthase (glutamine-hydrolysing): CGZ69_21485.
Step 3: GMP <=> GDP. ATP + GMP <=> ADP + GDP (R00332, EC 2.7.4.8). Catalysed by guanylate kinase: CGZ69_05855.
Step 4: GDP <=> GTP. ATP + GDP <=> ADP + GTP (R00330, EC 2.7.4.6). Catalysed by nucleoside-diphosphate kinase: CGZ69_11930.

## Pyrimidine ribonucleotide biosynthesis, UMP => UDP/UTP,CDP/CTP (module M00052, complete in this genome)
Step 1: UMP <=> UDP. ATP + UMP <=> ADP + UDP (R00158, EC 2.7.4.22). Catalysed by uridylate kinase: CGZ69_26265.
Step 2: UDP <=> UTP. ATP + UDP <=> ADP + UTP (R00156, EC 2.7.4.6). Catalysed by nucleoside-diphosphate kinase: CGZ69_11930.
Step 3: UTP => CTP. ATP + UTP + Ammonia <=> ADP + Orthophosphate + CTP (R00571, EC 6.3.4.2). Catalysed by CTP synthase: CGZ69_07485. Alternatively: ATP + UTP + L-Glutamine + H2O <=> ADP + Orthophosphate + CTP + L-Glutamate (R00573, EC 6.3.4.2). Catalysed by CTP synthase: CGZ69_07485.
Step 4: CTP <=> CDP. ATP + CDP <=> ADP + CTP (R00570, EC 2.7.4.6). Catalysed by nucleoside-diphosphate kinase: CGZ69_11930.

## Adenine ribonucleotide degradation, AMP => Urate (module M00958, complete in this genome)
Step 1: AMP => IMP. Reaction R00181. No gene is listed for this step.
Step 2: IMP => Inosine. IMP + H2O <=> Inosine + Orthophosphate (R01126, EC 3.1.3.5). Catalysed by 5'-nucleotidase: CGZ69_16675; 5'-nucleotidase: CGZ69_12875.
Step 3: From the substrate of step 1: AMP => Adenosine. AMP + H2O <=> Adenosine + Orthophosphate (R00183, EC 3.1.3.5). Catalysed by 5'-nucleotidase: CGZ69_16675; 5'-nucleotidase: CGZ69_12875.
Step 4: Adenosine => Inosine. Adenosine + H2O <=> Inosine + Ammonia (R01560, EC 3.5.4.4). Catalysed by adenosine deaminase: CGZ69_20965, CGZ69_22090, CGZ69_30670; purine-nucleoside/S-methyl-5'-thioadenosine phosphorylase / adenosine deaminase: CGZ69_08960.
Step 5: Inosine <=> Hypoxanthine. Inosine + Orthophosphate <=> Hypoxanthine + alpha-D-Ribose 1-phosphate (R01863, EC 2.4.2.1). Catalysed by purine-nucleoside phosphorylase: CGZ69_22170; purine-nucleoside/S-methyl-5'-thioadenosine phosphorylase / adenosine deaminase: CGZ69_08960.
Step 6: Hypoxanthine => Xanthine. Hypoxanthine + NAD+ + H2O <=> Xanthine + NADH + H+ (R01768, EC 1.17.1.4). Catalysed by xanthine dehydrogenase YagR molybdenum-binding subunit: CGZ69_03405; xanthine dehydrogenase YagS FAD-binding subunit: CGZ69_03400; xanthine dehydrogenase YagT iron-sulfur-binding subunit: CGZ69_03395.
Step 7: Xanthine => Urate. Xanthine + NAD+ + H2O <=> Urate + NADH + H+ (R02103, EC 1.17.1.4). Catalysed by xanthine dehydrogenase YagR molybdenum-binding subunit: CGZ69_03405; xanthine dehydrogenase YagS FAD-binding subunit: CGZ69_03400; xanthine dehydrogenase YagT iron-sulfur-binding subunit: CGZ69_03395.

## Adenine ribonucleotide biosynthesis, IMP => ADP,ATP (module M00049, complete in this genome)
Step 1: IMP => N6-(1,2-Dicarboxyethyl)-AMP. GTP + IMP + L-Aspartate <=> GDP + Orthophosphate + N6-(1,2-Dicarboxyethyl)-AMP (R01135, EC 6.3.4.4). Catalysed by adenylosuccinate synthase: CGZ69_19185.
Step 2: N6-(1,2-Dicarboxyethyl)-AMP => AMP. N6-(1,2-Dicarboxyethyl)-AMP <=> Fumarate + AMP (R01083, EC 4.3.2.2). Catalysed by adenylosuccinate lyase: CGZ69_04940.
Step 3: AMP <=> ADP. ATP + AMP <=> 2 ADP (R00127, EC 2.7.4.3). Catalysed by adenylate kinase: CGZ69_21185.
Step 4: ADP <=> ATP. ATP + NDP <=> ADP + Nucleoside triphosphate (R00331, EC 2.7.4.6). Catalysed by nucleoside-diphosphate kinase: CGZ69_11930.

## Guanine ribonucleotide degradation, GMP => Urate (module M00959, partly present)
Step 1: GMP => Guanosine. GMP + H2O <=> Guanosine + Orthophosphate (R01227, EC 3.1.3.5). Catalysed by 5'-nucleotidase: CGZ69_16675; 5'-nucleotidase: CGZ69_12875.
Step 2: Guanosine <=> Guanine. Guanosine + Orthophosphate <=> Guanine + alpha-D-Ribose 1-phosphate (R02147, EC 2.4.2.1). Catalysed by purine-nucleoside phosphorylase: CGZ69_22170; purine-nucleoside/S-methyl-5'-thioadenosine phosphorylase / adenosine deaminase: CGZ69_08960.
Step 3: Guanine => Xanthine. Reaction R01676. No gene is listed for this step.
Step 4: Xanthine => Urate. Reaction R02103 (CGZ69_03405, CGZ69_03400, CGZ69_03395), as in step 7 of module M00958.

## Further reactions
Adenine <=> AMP. AMP + Diphosphate <=> Adenine + 5-Phospho-alpha-D-ribose 1-diphosphate (R00190, EC 2.4.2.7). Catalysed by adenine phosphoribosyltransferase: CGZ69_06040.
Adenine => Hypoxanthine. Adenine + H2O <=> Hypoxanthine + Ammonia (R01244, EC 3.5.4.2). Catalysed by adenine deaminase: CGZ69_11505.
Hypoxanthine => IMP. IMP + Diphosphate <=> Hypoxanthine + 5-Phospho-alpha-D-ribose 1-diphosphate (R01132, EC 2.4.2.8). Catalysed by hypoxanthine phosphoribosyltransferase: hpt (CGZ69_19820).
GMP => IMP. IMP + Ammonia + NADP+ <=> GMP + NADPH + H+ (R01134, EC 1.7.1.7). Catalysed by GMP reductase: CGZ69_05745.
dGTP => Deoxyguanosine. dGTP + H2O <=> Deoxyguanosine + Triphosphate (R01856, EC 3.1.5.1). Catalysed by dGTPase: CGZ69_11230.
dGMP => Deoxyguanosine. dGMP + H2O <=> Deoxyguanosine + Orthophosphate (R01968, EC 3.1.3.5). Catalysed by 5'-nucleotidase: CGZ69_16675; 5'-nucleotidase: CGZ69_12875.
Deoxyguanosine <=> Guanine. Deoxyguanosine + Orthophosphate <=> Guanine + 2-Deoxy-D-ribose 1-phosphate (R01969, EC 2.4.2.1). Catalysed by purine-nucleoside phosphorylase: CGZ69_22170.
Guanine => GMP. GMP + Diphosphate <=> Guanine + 5-Phospho-alpha-D-ribose 1-diphosphate (R01229, EC 2.4.2.8). Catalysed by hypoxanthine phosphoribosyltransferase: hpt.
dGMP <=> dGDP. ATP + dGMP <=> ADP + dGDP (R02090, EC 2.7.4.8). Catalysed by guanylate kinase: CGZ69_05855.
Cytosine => Uracil. Cytosine + H2O <=> Uracil + Ammonia (R00974, EC 3.5.4.1). Catalysed by cytosine/creatinine deaminase: CGZ69_20910; cytosine/creatinine deaminase: CGZ69_20445.
Uracil => UMP. UMP + Diphosphate <=> Uracil + 5-Phospho-alpha-D-ribose 1-diphosphate (R00966, EC 2.4.2.9). Catalysed by uracil phosphoribosyltransferase: CGZ69_17290; pyrimidine operon attenuation protein / uracil phosphoribosyltransferase: CGZ69_05900.
UMP => Uridine. UMP + H2O <=> Uridine + Orthophosphate (R00963, EC 3.1.3.5). Catalysed by 5'-nucleotidase: CGZ69_16675; 5'-nucleotidase: CGZ69_12875.
Uridine => Uracil. Uridine + H2O <=> Uracil + D-Ribose (R01080, EC 3.2.2.3). Catalysed by inosine/uridine nucleosidase: CGZ69_04725.
CMP => Cytidine. CMP + H2O <=> Cytidine + Orthophosphate (R00511, EC 3.1.3.5). Catalysed by 5'-nucleotidase: CGZ69_16675; 5'-nucleotidase: CGZ69_12875.
CMP <=> CDP. ATP + CMP <=> ADP + CDP (R00512, EC 2.7.4.25). Catalysed by CMP/dCMP kinase: CGZ69_07395.
Cytidine => Uridine. Cytidine + H2O <=> Uridine + Ammonia (R01878, EC 3.5.4.5). Catalysed by cytidine deaminase: CGZ69_22055.
dUMP => dUDP. ATP + dUMP <=> ADP + dUDP (R02098, EC 2.7.4.9). Catalysed by dTMP kinase: CGZ69_10210.
dUMP => Deoxyuridine. dUMP + H2O <=> Deoxyuridine + Orthophosphate (R02102, EC 3.1.3.5). Catalysed by 5'-nucleotidase: CGZ69_16675; 5'-nucleotidase: CGZ69_12875.
Deoxyuridine => dUMP. ATP + Deoxyuridine <=> ADP + dUMP (R02099, EC 2.7.1.21). Catalysed by thymidine kinase: CGZ69_27435.
dCMP => Deoxycytidine. dCMP + H2O <=> Deoxycytidine + Orthophosphate (R01664, EC 3.1.3.5). Catalysed by 5'-nucleotidase: CGZ69_16675; 5'-nucleotidase: CGZ69_12875.
dCMP <=> dCDP. ATP + dCMP <=> ADP + dCDP (R01665, EC 2.7.4.25). Catalysed by CMP/dCMP kinase: CGZ69_07395.
Deoxycytidine => Deoxyuridine. Deoxycytidine + H2O <=> Deoxyuridine + Ammonia (R02485, EC 3.5.4.5). Catalysed by cytidine deaminase: CGZ69_22055.
dCTP => dUTP. dCTP + H2O <=> dUTP + Ammonia (R02325, EC 3.5.4.13). Catalysed by dCTP deaminase: CGZ69_18990.
dTMP => Thymidine. dTMP + H2O <=> Thymidine + Orthophosphate (R01569, EC 3.1.3.5). Catalysed by 5'-nucleotidase: CGZ69_16675; 5'-nucleotidase: CGZ69_12875.
Thymidine => dTMP. ATP + Thymidine <=> ADP + dTMP (R01567, EC 2.7.1.21). Catalysed by thymidine kinase: CGZ69_27435.
Thymidine <=> Thymine. Thymidine + Orthophosphate <=> Thymine + 2-Deoxy-D-ribose 1-phosphate (R01570, EC 2.4.2.4). Catalysed by thymidine phosphorylase: CGZ69_22060.
dTTP => dTMP. dTTP + H2O <=> dTMP + Diphosphate (R11323, EC 3.6.1.-). Catalysed by nucleoside triphosphate pyrophosphatase: CGZ69_22205.
Inosine => Hypoxanthine. Inosine + H2O <=> Hypoxanthine + D-Ribose (R01770, EC 3.2.2.2). Catalysed by inosine/uridine nucleosidase: CGZ69_04725.
Adenosine <=> AMP. ATP + Adenosine <=> ADP + AMP (R00185, EC 2.7.1.20). Catalysed by adenosine kinase: CGZ69_09350.
Adenosine <=> Adenine. Adenosine + Orthophosphate <=> Adenine + alpha-D-Ribose 1-phosphate (R01561, EC 2.4.2.1). Catalysed by purine-nucleoside phosphorylase: CGZ69_22170; purine-nucleoside/S-methyl-5'-thioadenosine phosphorylase / adenosine deaminase: CGZ69_08960.
Xanthine => Xanthosine 5'-phosphate. Xanthosine 5'-phosphate + Diphosphate <=> Xanthine + 5-Phospho-alpha-D-ribose 1-diphosphate (R02142, EC 2.4.2.8). Catalysed by hypoxanthine phosphoribosyltransferase: hpt.
Xanthosine 5'-phosphate => Xanthosine. Xanthosine 5'-phosphate + H2O <=> Xanthosine + Orthophosphate (R02719, EC 3.1.3.5). Catalysed by 5'-nucleotidase: CGZ69_16675; 5'-nucleotidase: CGZ69_12875.
Xanthosine <=> Xanthine. Xanthosine + Orthophosphate <=> Xanthine + alpha-D-Ribose 1-phosphate (R02297, EC 2.4.2.1). Catalysed by purine-nucleoside phosphorylase: CGZ69_22170.
ATP => ADP. ATP + H2O <=> ADP + Orthophosphate (R00086, EC 3.6.1.15). Catalysed by nucleoside-triphosphatase: CGZ69_32085.
UTP => UMP. UTP + H2O <=> UMP + Diphosphate (R00662, EC 3.6.1.-). Catalysed by nucleoside triphosphate pyrophosphatase: CGZ69_22205.
CTP => CMP. CTP + H2O <=> CMP + Diphosphate (R00515, EC 3.6.1.-). Catalysed by nucleoside triphosphate pyrophosphatase: CGZ69_22205.
XTP => Xanthosine 5'-phosphate. XTP + H2O <=> Xanthosine 5'-phosphate + Diphosphate (R02720, EC 3.6.1.66). Catalysed by XTP/dITP diphosphohydrolase: rdgB (CGZ69_13045).
dIDP <=> dITP. ATP + dIDP <=> ADP + dITP (R03530, EC 2.7.4.6). Catalysed by nucleoside-diphosphate kinase: CGZ69_11930.
dITP => 2'-Deoxyinosine 5'-phosphate. dITP + H2O <=> 2'-Deoxyinosine 5'-phosphate + Diphosphate (R03531, EC 3.6.1.66). Catalysed by XTP/dITP diphosphohydrolase: rdgB.
2'-Deoxyinosine 5'-phosphate => Deoxyinosine. 2'-Deoxyinosine 5'-phosphate + H2O <=> Deoxyinosine + Orthophosphate (R12958, EC 3.1.3.5). Catalysed by 5'-nucleotidase: CGZ69_16675; 5'-nucleotidase: CGZ69_12875.
Deoxyinosine <=> Hypoxanthine. Deoxyinosine + Orthophosphate <=> Hypoxanthine + 2-Deoxy-D-ribose 1-phosphate (R02748, EC 2.4.2.1). Catalysed by purine-nucleoside phosphorylase: CGZ69_22170.
IDP <=> ITP. ATP + IDP <=> ADP + ITP (R00722, EC 2.7.4.6). Catalysed by nucleoside-diphosphate kinase: CGZ69_11930.
dAMP <=> dADP. ATP + dAMP <=> ADP + dADP (R01547, EC 2.7.4.3). Catalysed by adenylate kinase: CGZ69_21185.
dAMP => Deoxyadenosine. dAMP + H2O <=> Deoxyadenosine + Orthophosphate (R02088, EC 3.1.3.5). Catalysed by 5'-nucleotidase: CGZ69_16675; 5'-nucleotidase: CGZ69_12875.
Deoxyadenosine => Deoxyinosine. Deoxyadenosine + H2O <=> Deoxyinosine + Ammonia (R02556, EC 3.5.4.4). Catalysed by adenosine deaminase: CGZ69_20965, CGZ69_22090, CGZ69_30670.
Deoxyadenosine <=> Adenine. Deoxyadenosine + Orthophosphate <=> Adenine + 2-Deoxy-D-ribose 1-phosphate (R02557, EC 2.4.2.1). Catalysed by purine-nucleoside phosphorylase: CGZ69_22170.

## Modules complete in this genome
Adenine ribonucleotide biosynthesis, IMP => ADP,ATP (M00049)
Guanine ribonucleotide biosynthesis, IMP => GDP,GTP (M00050)
Pyrimidine ribonucleotide biosynthesis, UMP => UDP/UTP,CDP/CTP (M00052)
Deoxyribonucleotide biosynthesis, ADP/GDP/CDP/UDP => dATP/dGTP/dCTP/dUTP (M00053)
Pyrimidine deoxyribonucleotide biosynthesis, UDP => dTTP (M00938)
Adenine ribonucleotide degradation, AMP => Urate (M00958)
